One subsystem of Path2Models BMID000000140915, a genome-scale metabolic model of Bacillus coagulans (strain 2-6): 93 reactions and 103 genes.
The model assigns no subsystems; reactions are grouped by the KEGG pathway of their KEGG reaction, so a group may be only a fragment of its pathway. Arrows are two-way because the pipeline did not curate directions.

1. ATP:pyruvate 2-O-phosphotransferase, EC 2.7.1.40
   pyruvate + ATP <=> H(+) + ADP + phosphoenolpyruvate  (intracellular)
   Genes: BCO26_1967 or BCO26_1556 or MetaCyc_GHC1_1990_MONOMER
   KEGG R00200

2. GTP:pyruvate 2-O-phosphotransferase, EC 2.7.1.40
   H(+) + pyruvate + GTP <=> H(+) + GDP(2-) + phosphoenolpyruvate  (intracellular)
   Genes: BCO26_1967 or BCO26_1556
   KEGG R00430

3. 2'-Deoxyguanosine 5'-diphosphate:oxidized-thioredoxin 2'-oxidoreductase, EC 1.17.4.1
   thioredoxin + GDP(2-) <=> thioredoxin disulfide + H2O + dGDP  (intracellular)
   Genes: BCO26_0219 or BCO26_0221 or BCO26_1679 or MetaCyc_GHC1_235_MONOMER or MetaCyc_GHC1_237_MONOMER
   KEGG R02019

4. ATP:dGMP phosphotransferase, EC 2.7.4.12, 2.7.4.8
   dGDP + ADP <=> ATP + dGMP(2-)  (intracellular)
   Genes: BCO26_1076
   KEGG R02090

5. ATP:deoxyguanosine 5'-phosphotransferase, EC 2.7.1.113, 2.7.1.74
   H(+) + dGMP(2-) + ADP <=> ATP + 2'-deoxyguanosine  (intracellular)
   Genes: BCO26_0076 or BCO26_0075
   KEGG R01967

6. Deoxyguanosine:orthophosphate ribosyltransferase, EC 2.4.2.1, 2.4.2.4
   guanine + 2-deoxy-alpha-D-ribose 1-phosphate(2-) <=> 2'-deoxyguanosine + phosphate  (intracellular)
   Genes: BCO26_2600
   KEGG R01969

7. 2'-Deoxyguanosine 5'-monophosphate phosphohydrolase, EC 3.1.3.2, 3.1.3.31, 3.1.3.5, 3.1.3.6, 3.6.1.11
   H2O + dGMP(2-) <=> 2'-deoxyguanosine + phosphate  (intracellular)
   Genes: BCO26_0075
   KEGG R01968

8. 2'-Deoxyguanosine 5'-triphosphate diphosphohydrolase, EC 3.5.4.25, 3.6.1.-, 3.6.1.19, 3.6.1.23, 3.6.1.55, 3.6.1.56
   H2O + dGTP(3-) <=> H(+) + diphosphate(3-) + dGMP(2-)  (intracellular)
   Genes: BCO26_1898
   KEGG R01855

9. 5-phosphoribosylamine:diphosphate phospho-alpha-D-ribosyltransferase (glutamate-amidating), EC 2.4.2.14
   H2O + L-glutamine zwitterion + 5-phosphoribosyl diphosphate <=> diphosphate(3-) + 5-phosphonato-D-ribosylaminium(1-) + L-glutamate  (intracellular)
   Genes: BCO26_2660 or MetaCyc_GHC1_2726_MONOMER
   KEGG R01072

10. Xanthosine-5'-phosphate:L-glutamine amido-ligase (AMP-forming), EC 6.3.4.1, 6.3.5.2
   H2O + 5'-xanthylate(2-) + ATP + L-glutamine zwitterion <=> 2 H(+) + diphosphate(3-) + GMP(3-) + AMP + L-glutamate  (intracellular)
   Genes: BCO26_2716 or MetaCyc_GHC1_2782_MONOMER
   KEGG R01231

11. 5'-Phosphoribosylformylglycinamide:L-glutamine amido-ligase (ADP-forming), EC 6.3.5.3
   H2O + ATP + L-glutamine zwitterion + N(2)-formyl-N(1)-(5-phospho-D-ribosyl)glycinamide(2-) <=> H(+) + 2-(Formamido)-N1-(5-prime-phosphoribosyl)acetamidine + ADP + L-glutamate + phosphate  (intracellular)
   Genes: BCO26_2661 or BCO26_2662 or BCO26_2663 or MetaCyc_GHC1_2727_MONOMER or MetaCyc_GHC1_2728_MONOMER or MetaCyc_GHC1_2729_MONOMER
   KEGG R04463

12. 2-(Formamido)-N1-(5-phosphoribosyl)acetamidine cyclo-ligase (ADP-forming), EC 6.3.3.1
   H(+) + ATP + 2-(Formamido)-N1-(5-prime-phosphoribosyl)acetamidine <=> H(+) + 5-amino-1-(5-phosphonato-D-ribosyl)imidazol-3-ium + ADP + phosphate  (intracellular)
   Genes: BCO26_2659 or MetaCyc_GHC1_2725_MONOMER
   KEGG R04208

13. 5-amino-1-(5-phospho-D-ribosyl)imidazole:carbon-dioxide ligase (ADP-forming), EC 6.3.4.18
   2 H(+) + 5-carboxylatoamino-1-(5-O-phosphonato-D-ribosyl)imidazole(3-) + ADP + phosphate <=> ATP + 5-amino-1-(5-phosphonato-D-ribosyl)imidazol-3-ium + bicarbonate  (intracellular)
   Genes: BCO26_2666 or MetaCyc_GHC1_2732_MONOMER
   KEGG R07404

14. 1-(5-phospho-D-ribosyl)-5-amino-4-imidazolecarboxylate carboxy-lyase, EC 4.1.1.21
   2 H(+) + 5-amino-1-(5-phosphonato-D-ribosyl)imidazole-4-carboxylate <=> CO(2) + 5-amino-1-(5-phosphonato-D-ribosyl)imidazol-3-ium  (intracellular)
   Genes: MetaCyc_GHC1_2732_MONOMER or MetaCyc_GHC1_2733_MONOMER
   KEGG R04209

15. Urea amidohydrolase, EC 3.5.1.5
   2 H(+) + urea + H2O <=> CO(2) + 2 NH4(+)  (intracellular)
   Genes: BCO26_2491 or BCO26_2492 or BCO26_2493 or MetaCyc_GHC1_2557_MONOMER or MetaCyc_GHC1_2558_MONOMER or MetaCyc_GHC1_2559_MONOMER
   KEGG R00131

16. ATP:carbamate phosphotransferase, EC 2.7.2.2
   2 H(+) + carbamoyl phosphate(2-) + ADP <=> CO(2) + NH4(+) + ATP  (intracellular)
   KEGG R00150

17. R04732, EC 4.1.1.-
   H(+) + CO(2) + 4-aminoimidazole <=> H(+) + 5-Amino-4-imidazole carboxylate  (intracellular)
   KEGG R04732

18. R04857, EC 3.5.3.-
   H(+) + H(+) + H2O + 4-ureido-5-imidazole carboxylate <=> CO(2) + NH4(+) + 5-Amino-4-imidazole carboxylate  (intracellular)
   KEGG R04857

19. Adenine aminohydrolase, EC 3.5.4.2
   H(+) + adenine + H2O <=> NH4(+) + hypoxanthine  (intracellular)
   Genes: BCO26_2654 or MetaCyc_GHC1_2720_MONOMER
   KEGG R01244

20. Deoxyinosine:orthophosphate ribosyltransferase, EC 2.4.2.1, 2.4.2.4
   hypoxanthine + 2-deoxy-alpha-D-ribose 1-phosphate(2-) <=> phosphate + 2'-deoxyinosine  (intracellular)
   Genes: BCO26_2600
   KEGG R02748

21. Deoxyadenosine aminohydrolase, EC 3.5.4.17, 3.5.4.4
   H(+) + H2O + 2'-deoxyadenosine <=> NH4(+) + 2'-deoxyinosine  (intracellular)
   KEGG R02556

22. inosine-5'-phosphate:NADP+ oxidoreductase (aminating), EC 1.6.6.8, 1.7.1.7
   2 H(+) + GMP(3-) + NADPH <=> IMP(2-) + NH4(+) + NADP(+)  (intracellular)
   Genes: BCO26_2592 or MetaCyc_GHC1_2658_MONOMER
   KEGG R01134

23. IMP:L-aspartate ligase (GDP-forming), EC 6.3.4.4
   H(+) + IMP(2-) + L-aspartate(1-) + GTP <=> 2 H(+) + GDP(2-) + N(6)-(1,2-dicarboxylatoethyl)-AMP(4-) + phosphate  (intracellular)
   Genes: BCO26_2949 or MetaCyc_GHC1_3026_MONOMER
   KEGG R01135

24. N6-(1,2-dicarboxyethyl)AMP AMP-lyase (fumarate-forming), EC 4.3.2.2
   AMP + fumarate(2-) <=> N(6)-(1,2-dicarboxylatoethyl)-AMP(4-)  (intracellular)
   Genes: BCO26_2665 or MetaCyc_GHC1_2731_MONOMER
   KEGG R01083

25. ATP:GMP phosphotransferase, EC 2.7.4.8
   H(+) + GMP(3-) + ATP <=> GDP(2-) + ADP  (intracellular)
   Genes: BCO26_1076 or MetaCyc_GHC1_1097_MONOMER
   KEGG R00332

26. polyribonucleotide:phosphate guanylyltransferase, EC 2.7.7.8
   A 3'-phosphopolynucleotide + phosphate <=> GDP(2-) + A 3'-phosphopolynucleotide  (intracellular)
   Genes: BCO26_1184
   KEGG R00439

27. polyribonucleotide:phosphate adenylyltransferase, EC 2.7.7.8
   A 3'-phosphopolynucleotide + phosphate <=> A 3'-phosphopolynucleotide + ADP  (intracellular)
   Genes: BCO26_1184
   KEGG R00437

28. ATP:polynucleotide adenylyltransferase, EC 2.7.7.19, 2.7.7.48, 2.7.7.6
   ATP + A 3'-phosphopolynucleotide <=> diphosphate(3-) + A 3'-phosphopolynucleotide  (intracellular)
   Genes: BCO26_0110 or BCO26_0111 or BCO26_0144 or BCO26_1077 or BCO26_2828
   KEGG R00435

29. GTP:RNA guanylyltransferase (DNA-directed), EC 2.7.7.48, 2.7.7.6
   A 3'-phosphopolynucleotide + GTP <=> diphosphate(3-) + A 3'-phosphopolynucleotide  (intracellular)
   Genes: BCO26_0110 or BCO26_0111 or BCO26_0144 or BCO26_1077 or BCO26_2828
   KEGG R00441

30. Deoxyadenosine 5'-triphosphate:DNA deoxynucleotidyltransferase (DNA-directed), EC 2.7.7.7
   diphosphate(3-) + DNA <=> dATP + DNA  (intracellular)
   Genes: BCO26_0002 or BCO26_0016 or BCO26_0080 or BCO26_1171 or BCO26_1754 or BCO26_1960 or BCO26_1972
   KEGG R00375

31. 2'-Deoxyadenosine 5'-triphosphate:oxydized-thioredoxin 2'-oxidoreductase, EC 1.17.4.2
   thioredoxin + ATP <=> thioredoxin disulfide + H2O + dATP  (intracellular)
   Genes: BCO26_2560
   KEGG R02014

32. ATP:dADP phosphotransferase, EC 2.7.4.6
   ATP + dADP <=> dATP + ADP  (intracellular)
   Genes: BCO26_1556 or BCO26_1967 or MetaCyc_GHC1_1578_MONOMER
   KEGG R01137

33. dATP:pyruvate 2-O-phosphotransferase, EC 2.7.1.40
   pyruvate + dATP <=> H(+) + dADP + phosphoenolpyruvate  (intracellular)
   Genes: BCO26_1967 or BCO26_1556
   KEGG R01138

34. 2'-Deoxyadenosine 5'-diphosphate:oxidized-thioredoxin 2'-oxidoreductase, EC 1.17.4.1
   thioredoxin + ADP <=> thioredoxin disulfide + H2O + dADP  (intracellular)
   Genes: BCO26_0219 or BCO26_0221 or BCO26_1679 or MetaCyc_GHC1_235_MONOMER or MetaCyc_GHC1_237_MONOMER
   KEGG R02017

35. ATP:dAMP phosphotransferase, EC 2.7.4.11, 2.7.4.3
   dADP + ADP <=> ATP + dAMP  (intracellular)
   Genes: BCO26_0139
   KEGG R01547

36. ATP:deoxyadenosine 5'-phosphotransferase, EC 2.7.1.74, 2.7.1.76
   H(+) + dAMP + ADP <=> ATP + 2'-deoxyadenosine  (intracellular)
   Genes: BCO26_0075
   KEGG R02089

37. Deoxyadenosine:orthophosphate ribosyltransferase, EC 2.4.2.1, 2.4.2.4
   adenine + 2-deoxy-alpha-D-ribose 1-phosphate(2-) <=> 2'-deoxyadenosine + phosphate  (intracellular)
   Genes: BCO26_2600 or MetaCyc_GHC1_2666_MONOMER
   KEGG R02557

38. 2'-Deoxyadenosine 5'-monophosphate phosphohydrolase, EC 3.1.3.5
   H2O + dAMP <=> 2'-deoxyadenosine + phosphate  (intracellular)
   Genes: BCO26_0075
   KEGG R02088

39. 2'-Deoxyguanosine 5'-triphosphate:oxydized-thioredoxin 2'-oxidoreductase, EC 1.17.4.2
   thioredoxin + GTP <=> thioredoxin disulfide + H2O + dGTP(3-)  (intracellular)
   Genes: BCO26_2560
   KEGG R02020

40. ATP:dGDP phosphotransferase, EC 2.7.4.6
   H(+) + ATP + dGDP <=> dGTP(3-) + ADP  (intracellular)
   Genes: BCO26_1556 or BCO26_1967 or MetaCyc_GHC1_1578_MONOMER
   KEGG R01857

41. Deoxyguanosine 5'-triphosphate:DNA deoxynucleotidyltransferase (DNA-directed), EC 2.7.7.7
   diphosphate(3-) + DNA <=> dGTP(3-) + DNA  (intracellular)
   Genes: BCO26_0002 or BCO26_0016 or BCO26_0080 or BCO26_1171 or BCO26_1754 or BCO26_1960 or BCO26_1972
   KEGG R00376

42. dGTP:pyruvate 2-O-phosphotransferase, EC 2.7.1.40
   pyruvate + dGTP(3-) <=> H(+) + dGDP + phosphoenolpyruvate  (intracellular)
   Genes: BCO26_1967 or BCO26_1556
   KEGG R01858

43. AMP:diphosphate phospho-D-ribosyltransferase, EC 2.4.2.7, 2.4.2.8
   adenine + 5-phosphoribosyl diphosphate <=> diphosphate(3-) + AMP  (intracellular)
   Genes: BCO26_1828 or MetaCyc_GHC1_1850_MONOMER
   KEGG R00190

44. Xanthosine-5'-phosphate:ammonia ligase (AMP-forming), EC 6.3.4.1, 6.3.5.2
   2 H(+) + diphosphate(3-) + GMP(3-) + AMP <=> NH4(+) + 5'-xanthylate(2-) + ATP  (intracellular)
   Genes: BCO26_2716 or MetaCyc_GHC1_2782_MONOMER
   KEGG R01230

45. Adenosine aminohydrolase, EC 3.5.4.4
   H(+) + H2O + adenosine <=> NH4(+) + inosine  (intracellular)
   KEGG R01560

46. inosine:phosphate alpha-D-ribosyltransferase, EC 2.4.2.1, 2.4.2.15, 2.4.2.44
   hypoxanthine + alpha-D-ribose 1-phosphate(2-) <=> inosine + phosphate  (intracellular)
   Genes: BCO26_2600
   KEGG R01863

47. Guanine aminohydrolase, EC 3.5.4.3
   H(+) + H2O + guanine <=> NH4(+) + 9H-xanthine  (intracellular)
   KEGG R01676

48. Xanthosine:orthophosphate ribosyltransferase, EC 2.4.2.-, 2.4.2.1
   9H-xanthine + alpha-D-ribose 1-phosphate(2-) <=> xanthosine + phosphate  (intracellular)
   Genes: BCO26_2600 or MetaCyc_GHC1_2666_MONOMER
   KEGG R02297

49. Xanthosine 5'-phosphate phosphohydrolase, EC 3.1.3.5
   H2O + 5'-xanthylate(2-) <=> xanthosine + phosphate  (intracellular)
   Genes: MetaCyc_GHC1_485_MONOMER
   KEGG R02719

50. XMP:pyrophosphate phosphoribosyltransferase, EC 2.4.2.22, 2.4.2.8
   9H-xanthine + 5-phosphoribosyl diphosphate <=> diphosphate(3-) + 5'-xanthylate(2-)  (intracellular)
   Genes: BCO26_0057 or BCO26_1507 or MetaCyc_GHC1_1529_MONOMER
   KEGG R02142

51. IMP:diphosphate phospho-D-ribosyltransferase, EC 2.4.2.8
   hypoxanthine + 5-phosphoribosyl diphosphate <=> diphosphate(3-) + IMP(2-)  (intracellular)
   Genes: BCO26_0057 or MetaCyc_GHC1_61_MONOMER or MetaCyc_GHC1_1529_MONOMER
   KEGG R01132

52. IMP:NAD+ oxidoreductase, EC 1.1.1.205
   H(+) + NADH(2-) + 5'-xanthylate(2-) <=> IMP(2-) + H2O + NAD(+)  (intracellular)
   Genes: BCO26_0069 or MetaCyc_GHC1_74_MONOMER
   KEGG R01130

53. Inosine 5'-triphosphate pyrophosphohydrolase, EC 3.6.1.-, 3.6.1.19, 3.6.1.8
   H2O + ITP(3-) <=> H(+) + diphosphate(3-) + IMP(2-)  (intracellular)
   Genes: BCO26_1898
   KEGG R00720

54. IMP 1,2-hydrolase (decyclizing), EC 2.1.2.3, 3.5.4.10
   IMP(2-) + H2O <=> 5-formamido-1-(5-phospho-D-ribosyl)imidazole-4-carboxamide(2-)  (intracellular)
   Genes: BCO26_2657 or MetaCyc_GHC1_2723_MONOMER
   KEGG R01127

55. 10-Formyltetrahydrofolate:5'-phosphoribosyl-5-amino-4-imidazolecarboxamide formyltransferase, EC 2.1.2.3
   10-formyltetrahydrofolate(2-) + 5-amino-1-(5-phospho-D-ribosyl)imidazole-4-carboxamide(2-) <=> 5-formamido-1-(5-phospho-D-ribosyl)imidazole-4-carboxamide(2-) + (6S)-5,6,7,8-tetrahydrofolate  (intracellular)
   Genes: BCO26_2657 or BCO26_1238 or BCO26_2658 or MetaCyc_GHC1_2723_MONOMER
   KEGG R04560

56. 5-formaminoimidazole-4-carboxamide-1-beta-D-ribofuranosyl 5'-monophosphate synthetase, EC 6.3.4.-
   ATP + 5-amino-1-(5-phospho-D-ribosyl)imidazole-4-carboxamide(2-) + formate <=> 5-formamido-1-(5-phospho-D-ribosyl)imidazole-4-carboxamide(2-) + ADP + phosphate  (intracellular)
   Genes: BCO26_2657
   KEGG R06975

57. 10-Formyltetrahydrofolate:5'-phosphoribosylglycinamide formyltransferase, EC 2.1.2.2
   H(+) + N(2)-formyl-N(1)-(5-phospho-D-ribosyl)glycinamide(2-) + (6S)-5,6,7,8-tetrahydrofolate <=> 10-formyltetrahydrofolate(2-) + N(1)-(5-phospho-D-ribosyl)glycinamide(1-)  (intracellular)
   Genes: BCO26_2658 or BCO26_1238 or BCO26_2657 or MetaCyc_GHC1_2724_MONOMER
   KEGG R04325

58. 5-Phospho-D-ribosylamine:glycine ligase (ADP-forming), EC 6.3.4.13
   H(+) + N(1)-(5-phospho-D-ribosyl)glycinamide(1-) + ADP + phosphate <=> glycine + ATP + 5-phosphonato-D-ribosylaminium(1-)  (intracellular)
   Genes: BCO26_2656 or MetaCyc_GHC1_2722_MONOMER
   KEGG R04144

59. 5-Formiminotetrahydrofolate:glycine N-formiminotransferase, EC 2.1.2.4
   glycine + 5-formimidoyltetrahydrofolate(2-) <=> N-formimidoylglycine zwitterion + (6S)-5,6,7,8-tetrahydrofolate  (intracellular)
   Genes: MetaCyc_GHC1_357_MONOMER
   KEGG R02729

60. 5'-Inosinate phosphoribohydrolase, EC 3.2.2.12
   hypoxanthine + D-ribose 5-phosphate <=> IMP(2-) + H2O  (intracellular)
   Genes: BCO26_0057
   KEGG R01128

61. GMP:diphosphate 5-phospho-alpha-D-ribosyltransferase, EC 2.4.2.22, 2.4.2.7, 2.4.2.8
   guanine + 5-phosphoribosyl diphosphate <=> diphosphate(3-) + GMP(3-)  (intracellular)
   Genes: BCO26_0057 or BCO26_1507 or BCO26_1828 or MetaCyc_GHC1_61_MONOMER or MetaCyc_GHC1_1529_MONOMER
   KEGG R01229

62. GTP diphosphohydrolase (diphosphate-forming), EC 3.5.4.25, 3.6.1.19, 3.6.1.55, 3.6.1.8, 3.6.1.9
   H2O + GTP <=> H(+) + diphosphate(3-) + GMP(3-)  (intracellular)
   Genes: BCO26_1898
   KEGG R00426

63. Guanosine 5'-monophosphate phosphohydrolase, EC 3.1.3.1, 3.1.3.2, 3.1.3.25, 3.1.3.31, 3.1.3.5, 3.1.3.6, 3.6.1.11
   guanosine + phosphate <=> GMP(3-) + H2O  (intracellular)
   Genes: MetaCyc_GHC1_2226_MONOMER
   KEGG R01227

64. ATP:sulfate adenylyltransferase, EC 2.7.7.4
   H(+) + ATP + sulfate <=> diphosphate(3-) + adenosine 5'-phosphosulfate  (intracellular)
   Genes: BCO26_0152 or MetaCyc_GHC1_159_MONOMER
   KEGG R00529

65. ATP:adenylylsulfate 3'-phosphotransferase, EC 2.7.1.25
   H(+) + 3'-phosphoadenosine-5'-phosphosulfate + ADP <=> adenosine 5'-phosphosulfate + ATP  (intracellular)
   Genes: BCO26_0153 or MetaCyc_GHC1_160_MONOMER
   KEGG R00509

66. XTP pyrophosphohydrolase, EC 3.6.1.-, 3.6.1.19
   H(+) + diphosphate(3-) + 5'-xanthylate(2-) <=> XTP(3-) + H2O  (intracellular)
   Genes: BCO26_1898
   KEGG R02720

67. 2'-Deoxyinosine-5'-triphosphate pyrophosphohydrolase, EC 3.6.1.-, 3.6.1.19
   dITP + H2O <=> H(+) + diphosphate(3-) + dIMP  (intracellular)
   Genes: BCO26_1898
   KEGG R03531

68. 1-(5'-Phosphoribosyl)-5-amino-4-imidazolecarboxamide:pyrophosphate phosphoribosyltransferase, EC 2.4.2.7
   5-phosphoribosyl diphosphate + 5-amino-4-imidazolecarboxyamide <=> diphosphate(3-) + 5-amino-1-(5-phospho-D-ribosyl)imidazole-4-carboxamide(2-)  (intracellular)
   Genes: BCO26_1828
   KEGG R04378

69. 1-(5'-Phosphoribosyl)-5-amino-4-(N-succinocarboxamide)-imidazole AMP-lyase, EC 4.3.2.2
   (2S)-2-[5-amino-1-(5-O-phosphonato-beta-D-ribosyl)imidazole-4-carboxamido]succinate <=> 5-amino-1-(5-phospho-D-ribosyl)imidazole-4-carboxamide(2-) + fumarate(2-)  (intracellular)
   Genes: BCO26_2665 or MetaCyc_GHC1_2731_MONOMER
   KEGG R04559

70. guanosine-3',5'-bis(diphosphate) 3'-diphosphohydrolase, EC 3.1.7.2
   H(+) + guanosine 3',5'-bis(diphosphate) + H2O <=> diphosphate(3-) + GDP(2-)  (intracellular)
   Genes: MetaCyc_GHC1_1848_MONOMER
   KEGG R00336

71. ATP:GDP phosphotransferase, EC 2.7.4.6, 2.7.4.8
   H(+) + GTP + ADP <=> ATP + GDP(2-)  (intracellular)
   Genes: BCO26_1556 or BCO26_1967 or MetaCyc_GHC1_1578_MONOMER
   KEGG R00330

72. GTP phosphohydrolase, EC 3.6.1.15, 3.6.1.3, 3.6.1.5, 3.6.5.-, 3.6.5.1, 3.6.5.2, 3.6.5.3, 3.6.5.4, 3.6.5.5, 3.6.5.6, 3.6.5.n1
   H(+) + H2O + GTP <=> H(+) + GDP(2-) + phosphate  (intracellular)
   Genes: MetaCyc_GHC1_2183_MONOMER or MetaCyc_GHC1_1106_MONOMER or MetaCyc_GHC1_2101_MONOMER
   KEGG R00335

73. ATP diphosphate-lyase (cyclizing; 3',5'-cyclic-AMP-forming), EC 4.6.1.1
   ATP <=> diphosphate(3-) + 3',5'-cyclic AMP(1-)  (intracellular)
   Genes: MetaCyc_GHC1_860_MONOMER
   KEGG R00089

74. R02141, EC 3.5.2.-
   H(+) + 4-ureido-5-imidazole carboxylate <=> 9H-xanthine + H2O  (intracellular)
   KEGG R02141

75. ATP:D-ribose-5-phosphate diphosphotransferase, EC 2.7.6.1
   H(+) + AMP + 5-phosphoribosyl diphosphate <=> ATP + D-ribose 5-phosphate  (intracellular)
   Genes: BCO26_0037 or MetaCyc_GHC1_40_MONOMER
   KEGG R01049

76. D-Ribose 1,5-phosphomutase, EC 5.4.2.2, 5.4.2.7
   alpha-D-ribose 1-phosphate(2-) <=> D-ribose 5-phosphate  (intracellular)
   Genes: BCO26_2597 or BCO26_0507 or MetaCyc_GHC1_2663_MONOMER
   KEGG R01057

77. ADP-ribose ribophosphohydrolase, EC 3.6.1.-, 3.6.1.13, 3.6.1.21, 3.6.1.53
   H2O + ADP-D-ribose <=> 2 H(+) + AMP + D-ribose 5-phosphate  (intracellular)
   Genes: BCO26_1616
   KEGG R01054

78. 1-(5-Phosphoribosyl)-5-amino-4-carboxyimidazole:L-aspartate ligase (ADP-forming), EC 6.3.2.6
   H(+) + (2S)-2-[5-amino-1-(5-O-phosphonato-beta-D-ribosyl)imidazole-4-carboxamido]succinate + ADP + phosphate <=> ATP + L-aspartate(1-) + 5-amino-1-(5-phosphonato-D-ribosyl)imidazole-4-carboxylate  (intracellular)
   Genes: BCO26_2664 or MetaCyc_GHC1_2730_MONOMER
   KEGG R04591

79. 5-carboxyamino-1-(5-phospho-D-ribosyl)imidazole carboxymutase, EC 5.4.99.18
   5-amino-1-(5-phosphonato-D-ribosyl)imidazole-4-carboxylate <=> 5-carboxylatoamino-1-(5-O-phosphonato-D-ribosyl)imidazole(3-)  (intracellular)
   Genes: BCO26_2667 or MetaCyc_GHC1_2733_MONOMER
   KEGG R07405

80. ATP:ADP phosphatransferase, EC 2.4.2.12, 2.7.4.6, 3.6.4.10
   ATP + ADP <=> ATP + ADP  (intracellular)
   Genes: BCO26_1556 or BCO26_1967
   KEGG R00124

81. ATP:AMP phosphotransferase, EC 2.7.4.3
   AMP + ATP <=> 2 ADP  (intracellular)
   Genes: BCO26_0139 or MetaCyc_GHC1_146_MONOMER
   KEGG R00127

82. ATP:IDP phosphotransferase, EC 2.7.4.6
   H(+) + ATP + IDP <=> ITP(3-) + ADP  (intracellular)
   Genes: BCO26_1556
   KEGG R00722

83. 2',3'-Cyclic GMP 3'-nucleotidohydrolase, EC 3.1.4.16
   H2O + 2',3'-cyclic GMP <=> H(+) + 3'-GMP  (intracellular)
   Genes: BCO26_0469 or BCO26_2444
   KEGG R05135

84. 2',3'-Cyclic AMP 3'-nucleotidohydrolase, EC 3.1.4.16
   H2O + 2',3'-cyclic AMP <=> H(+) + 3'-AMP  (intracellular)
   Genes: BCO26_0469 or BCO26_2444
   KEGG R03537

85. ATP:dIDP phosphotransferase, EC 2.7.4.6
   dIDP + ATP <=> dITP + ADP  (intracellular)
   Genes: BCO26_1556
   KEGG R03530

86. ATP:adenosine 5'-phosphotransferase, EC 2.7.1.20, 2.7.1.74
   H(+) + AMP + ADP <=> adenosine + ATP  (intracellular)
   Genes: BCO26_0075
   KEGG R00185

87. Adenosine:phosphate alpha-D-ribosyltransferase, EC 2.4.2.1, 2.4.2.28
   adenosine + phosphate <=> adenine + alpha-D-ribose 1-phosphate(2-)  (intracellular)
   Genes: BCO26_2600 or MetaCyc_GHC1_2666_MONOMER
   KEGG R01561

88. Adenosine ribohydrolase, EC 3.2.2.1, 3.2.2.7, 3.2.2.8
   H2O + adenosine <=> adenine + beta-D-ribose  (intracellular)
   Genes: BCO26_2600
   KEGG R01245

89. guanosine:phosphate alpha-D-ribosyltransferase, EC 2.4.2.1, 2.4.2.15
   guanine + alpha-D-ribose 1-phosphate(2-) <=> guanosine + phosphate  (intracellular)
   Genes: BCO26_2600
   KEGG R02147

90. Adenosine 5'-monophosphate phosphohydrolase, EC 3.1.3.1, 3.1.3.2, 3.1.3.31, 3.1.3.5, 3.1.3.6, 3.6.1.11, 3.6.1.5, 3.6.1.9
   adenosine + phosphate <=> AMP + H2O  (intracellular)
   Genes: BCO26_0075
   KEGG R00183

91. guanosine 3'-diphosphate 5'-triphosphate 5'-phosphohydrolase, EC 3.6.1.11, 3.6.1.40
   2 H(+) + guanosine 3',5'-bis(diphosphate) + phosphate <=> H(+) + guanosine 3'-diphosphate 5'-triphosphate + H2O  (intracellular)
   KEGG R03409

92. ATP:GTP 3'-diphosphotransferase, EC 2.7.6.5
   H(+) + AMP + guanosine 3'-diphosphate 5'-triphosphate <=> ATP + GTP  (intracellular)
   Genes: BCO26_0842 or BCO26_1826 or MetaCyc_GHC1_1848_MONOMER
   KEGG R00429

93. ATP phosphohydrolase, EC 3.6.3.6
   H2O + ATP <=> H(+) + ADP + phosphate  (intracellular)
   Genes: MetaCyc_GHC1_2791_MONOMER or MetaCyc_GHC1_1155_MONOMER or MetaCyc_GHC1_2101_MONOMER
   KEGG R00086

Genes: BCO26_1967, BCO26_1556, MetaCyc_GHC1_1990_MONOMER, BCO26_0037, MetaCyc_GHC1_40_MONOMER, BCO26_2597, BCO26_0507, MetaCyc_GHC1_2663_MONOMER, BCO26_0219, BCO26_0221, BCO26_1679, MetaCyc_GHC1_235_MONOMER, MetaCyc_GHC1_237_MONOMER, BCO26_2660, MetaCyc_GHC1_2726_MONOMER, BCO26_2656, MetaCyc_GHC1_2722_MONOMER, BCO26_2658, BCO26_1238, BCO26_2657, MetaCyc_GHC1_2724_MONOMER, BCO26_2659, MetaCyc_GHC1_2725_MONOMER, MetaCyc_GHC1_2723_MONOMER, BCO26_2665, MetaCyc_GHC1_2731_MONOMER, BCO26_2664, MetaCyc_GHC1_2730_MONOMER, BCO26_1184, BCO26_0110, BCO26_0111, BCO26_0144, BCO26_1077, BCO26_2828, BCO26_2560, BCO26_0002, BCO26_0016, BCO26_0080, BCO26_1171, BCO26_1754, BCO26_1960, BCO26_1972, MetaCyc_GHC1_1578_MONOMER, BCO26_0139, MetaCyc_GHC1_146_MONOMER, BCO26_2949, MetaCyc_GHC1_3026_MONOMER, BCO26_1828, MetaCyc_GHC1_1850_MONOMER, BCO26_2600, MetaCyc_GHC1_2666_MONOMER, BCO26_2654, MetaCyc_GHC1_2720_MONOMER, BCO26_2592, MetaCyc_GHC1_2658_MONOMER, BCO26_0069, MetaCyc_GHC1_74_MONOMER, BCO26_2716, MetaCyc_GHC1_2782_MONOMER, BCO26_0057, MetaCyc_GHC1_61_MONOMER, MetaCyc_GHC1_1529_MONOMER, BCO26_1507, BCO26_1076, MetaCyc_GHC1_1097_MONOMER, BCO26_2491, BCO26_2492, BCO26_2493, MetaCyc_GHC1_2557_MONOMER, MetaCyc_GHC1_2558_MONOMER, MetaCyc_GHC1_2559_MONOMER, BCO26_0842, BCO26_1826, MetaCyc_GHC1_1848_MONOMER, BCO26_0152, MetaCyc_GHC1_159_MONOMER, BCO26_0153, MetaCyc_GHC1_160_MONOMER, BCO26_2661, BCO26_2662, BCO26_2663, MetaCyc_GHC1_2727_MONOMER, MetaCyc_GHC1_2728_MONOMER, MetaCyc_GHC1_2729_MONOMER, BCO26_1898, BCO26_0469, BCO26_2444, BCO26_0076, BCO26_0075, BCO26_1616, BCO26_2666, MetaCyc_GHC1_2732_MONOMER, BCO26_2667, MetaCyc_GHC1_2733_MONOMER, MetaCyc_GHC1_2791_MONOMER, MetaCyc_GHC1_1155_MONOMER, MetaCyc_GHC1_2101_MONOMER, MetaCyc_GHC1_357_MONOMER, MetaCyc_GHC1_2226_MONOMER, MetaCyc_GHC1_860_MONOMER, MetaCyc_GHC1_2183_MONOMER, MetaCyc_GHC1_1106_MONOMER, MetaCyc_GHC1_485_MONOMER

Subsystem: Purine metabolism